# Histidine metabolism - Blautia producta
KEGG pathway bpro00340
Organism: Blautia producta (Prokaryotes > Bacteria > Clostridia > Blautia)
Projected from a reference pathway through KEGG orthologs, so not all of it need apply to this organism.
Class: Metabolism > Amino acid metabolism

Histidine degradation, histidine => N-formiminoglutamate => glutamate (module M00045, complete in this genome)
(1) L-Histidine => Urocanate. L-Histidine <=> Urocanate + Ammonia (R01168, EC 4.3.1.3). Catalysed by histidine ammonia-lyase: hutH_5 (PMF13cell1_05528).
(2) Urocanate => 4-Imidazolone-5-propanoate. 4-Imidazolone-5-propanoate <=> Urocanate + H2O (R02914, EC 4.2.1.49). Catalysed by urocanate hydratase: hutU_1 (PMF13cell1_03177), hutU_2 (PMF13cell1_03207).
(3) 4-Imidazolone-5-propanoate => N-Formimino-L-glutamate. 4-Imidazolone-5-propanoate + H2O <=> N-Formimino-L-glutamate (R02288, EC 3.5.2.7). Catalysed by imidazolonepropionase: hutI_2 (PMF13cell1_03208).
(4) N-Formimino-L-glutamate => N-Formyl-L-glutamate. Reaction R02286. No gene is listed for this step.
(5) N-Formyl-L-glutamate => L-Glutamate. Reaction R00525. No gene is listed for this step.
Alternative to steps 4-5: N-Formimino-L-glutamate <=> L-Glutamate. 5-Formiminotetrahydrofolate + L-Glutamate <=> Tetrahydrofolate + N-Formimino-L-glutamate (R02287, EC 2.1.2.5). Catalysed by glutamate formiminotransferase / 5-formyltetrahydrofolate cyclo-ligase: PMF13cell1_03209.

Histidine biosynthesis, PRPP => histidine (module M00026, partly present)
(1) 5-Phospho-alpha-D-ribose 1-diphosphate <=> 1-(5-Phospho-D-ribosyl)-ATP. 1-(5-Phospho-D-ribosyl)-ATP + Diphosphate <=> ATP + 5-Phospho-alpha-D-ribose 1-diphosphate (R01071, EC 2.4.2.17). Catalysed by ATP phosphoribosyltransferase: hisG (PMF13cell1_01211); ATP phosphoribosyltransferase regulatory subunit: hisZ (PMF13cell1_01212).
(2) 1-(5-Phospho-D-ribosyl)-ATP => Phosphoribosyl-AMP. 1-(5-Phospho-D-ribosyl)-ATP + H2O <=> Phosphoribosyl-AMP + Diphosphate (R04035, EC 3.6.1.31). Catalysed by phosphoribosyl-ATP pyrophosphohydrolase: hisE (PMF13cell1_01204).
(3) Phosphoribosyl-AMP => 5-(5-Phospho-D-ribosylaminoformimino)-1-(5-phosphoribosyl)-imidazole-4-carboxamide. Phosphoribosyl-AMP + H2O <=> 5-(5-Phospho-D-ribosylaminoformimino)-1-(5-phosphoribosyl)-imidazole-4-carboxamide (R04037, EC 3.5.4.19). Catalysed by phosphoribosyl-AMP cyclohydrolase: hisI (PMF13cell1_01205).
(4) 5-(5-Phospho-D-ribosylaminoformimino)-1-(5-phosphoribosyl)-imidazole-4-carboxamide <=> N-(5'-Phospho-D-1'-ribulosylformimino)-5-amino-1-(5''-phospho-D-ribosyl)-4-imidazolecarboxamide (R04640, EC 5.3.1.16). Catalysed by phosphoribosylformimino-5-aminoimidazole carboxamide ribotide isomerase: hisA (PMF13cell1_01207).
(5) N-(5'-Phospho-D-1'-ribulosylformimino)-5-amino-1-(5''-phospho-D-ribosyl)-4-imidazolecarboxamide => D-erythro-1-(Imidazol-4-yl)glycerol 3-phosphate. N-(5'-Phospho-D-1'-ribulosylformimino)-5-amino-1-(5''-phospho-D-ribosyl)-4-imidazolecarboxamide + L-Glutamine <=> D-erythro-1-(Imidazol-4-yl)glycerol 3-phosphate + 1-(5'-Phosphoribosyl)-5-amino-4-imidazolecarboxamide + L-Glutamate (R04558, EC 4.3.2.10). Catalysed by imidazole glycerol-phosphate synthase subunit HisF: hisF (PMF13cell1_01206); imidazole glycerol-phosphate synthase subunit HisH: hisH1 (PMF13cell1_01208).
(6) D-erythro-1-(Imidazol-4-yl)glycerol 3-phosphate => 3-(Imidazol-4-yl)-2-oxopropyl phosphate. D-erythro-1-(Imidazol-4-yl)glycerol 3-phosphate <=> 3-(Imidazol-4-yl)-2-oxopropyl phosphate + H2O (R03457, EC 4.2.1.19). Catalysed by imidazoleglycerol-phosphate dehydratase: hisB (PMF13cell1_01209).
(7) 3-(Imidazol-4-yl)-2-oxopropyl phosphate <=> L-Histidinol phosphate. L-Histidinol phosphate + 2-Oxoglutarate <=> 3-(Imidazol-4-yl)-2-oxopropyl phosphate + L-Glutamate (R03243, EC 2.6.1.9). Catalysed by histidinol-phosphate aminotransferase: hisC2 (PMF13cell1_01210).
(8) L-Histidinol phosphate => L-Histidinol. L-Histidinol phosphate + H2O <=> L-Histidinol + Orthophosphate (R03013, EC 3.1.3.15). Catalysed by histidinol-phosphatase (PHP family): hisK (PMF13cell1_04668).
(9) L-Histidinol => L-Histidinal. Reaction R03012. No gene is listed for this step.
(10) L-Histidinal => L-Histidine. Reaction R01163. No gene is listed for this step.

Further reactions
Imidazole-4-acetaldehyde => Imidazole-4-acetate. Imidazole-4-acetaldehyde + NAD+ + H2O <=> Imidazole-4-acetate + NADH + H+ (R04065, EC 1.2.1.3). Catalysed by aldehyde dehydrogenase (NAD+): mdlD (PMF13cell1_03297).

Modules complete in this genome
Histidine degradation, histidine => N-formiminoglutamate => glutamate (M00045)
